Lactobacillus kunkeei strain LAni (Tjmoutinho/Lactobacillus): Fatty acid elongation
Organism: Apilactobacillus kunkeei
6 reactions and 1 gene.
The model file names no subsystems; reactions are grouped by the subsystem or pathway that their identifiers have in BiGG, VMH, KEGG or MetaCyc, so a group may be only a fragment of its pathway.

1. Hexanoyl-CoA:acetyl-CoA C-acyltransferase, EC 2.3.1.16
   Acetyl-CoA + Hexanoyl-CoA <-> CoA + 3-Oxooctanoyl-CoA  (cytosol)
   Genes: 148814_._11_._peg_._67

2. Octanoyl-CoA:acetyl-CoA C-acyltransferase, EC 2.3.1.16
   Acetyl-CoA + Octanoyl-CoA <-> CoA + 3-Oxodecanoyl-CoA  (cytosol)
   Genes: 148814_._11_._peg_._67

3. myristoyl-CoA:acetylCoA C-myristoyltransferase, EC 2.3.1.155, 2.3.1.16
   Acetyl-CoA + Myristoyl-CoA <-> CoA + 3-Oxopalmitoyl-CoA  (cytosol)
   Genes: 148814_._11_._peg_._67

4. Decanoyl-CoA:acetyl-CoA C-acyltransferase, EC 2.3.1.16
   Acetyl-CoA + Decanoyl-CoA <-> CoA + 3-Oxododecanoyl-CoA  (cytosol)
   Genes: 148814_._11_._peg_._67

5. butanoyl-CoA:acetyl-CoA C-butanoyltransferase, EC 2.3.1.16, 2.3.1.9
   Acetyl-CoA + Butyryl-CoA <-> CoA + 3-Oxohexanoyl-CoA  (cytosol)
   Genes: 148814_._11_._peg_._67 or 148814_._11_._peg_._67

6. Lauroyl-CoA:acetyl-CoA C-acyltransferase, EC 2.3.1.16
   Acetyl-CoA + Lauroyl-CoA <-> CoA + 3-Oxotetradecanoyl-CoA  (cytosol)
   Genes: 148814_._11_._peg_._67